One subsystem of Generated by homology with MetaCyc database (JunGeng/Microbiota-D3), a genome-scale metabolic model of an organism or community that the file does not name: 4 reactions and 7 genes.

reaction | equation | compartment | EC | gene rule | PMID
citrate synthase | acetyl-CoA + oxaloacetate + H2O -> citrate + CoA + H+ | system | 2.3.3.16, 2.3.3.1 | WP_041687900.1 or WP_041689004.1 or WP_041689145.1 | -
2,3-bisphosphoglycerate-independent phosphoglycerate mutase;2,3-bisphosphoglycerate-dependent phosphoglycerate mutase;cofactor-independent phosphoglycerate mutase | 2-phospho-D-glycerate <-> 3-phospho-D-glycerate | system | 5.4.2.12 | WP_012738562.1 or WP_012739421.1 | -
enolase;phosphoglycerate enolase;phosphopyruvate hydratase | 2-phospho-D-glycerate <-> phosphoenolpyruvate + H2O | system | 4.2.1.11 | WP_012739625.1 | -
isocitrate dehydrogenase;NADP-dependent isocitrate dehydrogenase;NADP+-dependent isocitrate dehydrogenase | NADP+ + D-threo-isocitrate <-> 2-oxoglutarate + CO2 + NADPH | system | 1.1.1.42 | WP_012739507.1 | -

Genes: WP_041687900.1, WP_041689004.1, WP_041689145.1, WP_012738562.1, WP_012739421.1, WP_012739625.1, WP_012739507.1

Subsystem: ethylene biosynthesis V (engineered)